Pathway: Nicotinate and nicotinamide metabolism - Sphingopyxis sp. PAMC25046
KEGG pathway sphx00760
Organism: Sphingopyxis sp. PAMC25046 (Prokaryotes > Bacteria > Alphaproteobacteria > Sphingopyxis)
The steps and any description are KEGG's general ones. This genome's genes are matched to them by orthology.
Only part of this genome's gene assignments is listed here.
Class: Metabolism > Metabolism of cofactors and vitamins

NAD biosynthesis, aspartate => quinolinate => NAD (module M00115, complete in this genome):
1. L-Aspartate => Iminoaspartate. L-Aspartate + Oxygen <=> Iminoaspartate + Hydrogen peroxide (R00481, EC 1.4.3.16). Catalysed by L-aspartate oxidase: nadB (E5675_19900).
2. Iminoaspartate => Quinolinate. Quinolinate + 2 H2O + Orthophosphate <=> Iminoaspartate + Glycerone phosphate (R04292, EC 2.5.1.72). Catalysed by quinolinate synthase: nadA (E5675_14705).
3. Quinolinate => Nicotinate D-ribonucleotide. Nicotinate D-ribonucleotide + Diphosphate + CO2 <=> Quinolinate + 5-Phospho-alpha-D-ribose 1-diphosphate (R03348, EC 2.4.2.19). Catalysed by nicotinate-nucleotide pyrophosphorylase (carboxylating): nadC (E5675_11405).
4. Nicotinate D-ribonucleotide <=> Deamino-NAD+. ATP + Nicotinate D-ribonucleotide <=> Diphosphate + Deamino-NAD+ (R03005, EC 2.7.7.18). Catalysed by nicotinate-nucleotide adenylyltransferase: E5675_03475.
5. Deamino-NAD+ => NAD+. ATP + Deamino-NAD+ + Ammonia <=> AMP + Diphosphate + NAD+ (R00189, EC 6.3.1.5). Catalysed by NAD+ synthase: E5675_19690.

Further reactions:
Maleic acid <=> Fumarate (R01087, EC 5.2.1.1). Catalysed by maleate isomerase: E5675_13105.
Succinate semialdehyde => Succinate. Succinate semialdehyde + NAD+ + H2O <=> Succinate + NADH + H+ (R00713, EC 1.2.1.16). Catalysed by succinate-semialdehyde dehydrogenase / glutarate-semialdehyde dehydrogenase: E5675_02570.
Succinate semialdehyde => Succinate. Succinate semialdehyde + NADP+ + H2O <=> Succinate + NADPH + H+ (R00714, EC 1.2.1.16, 1.2.1.79). Catalysed by succinate-semialdehyde dehydrogenase / glutarate-semialdehyde dehydrogenase: E5675_02570.
Nicotinate D-ribonucleotide => Nicotinate D-ribonucleoside. Nicotinate D-ribonucleotide + H2O <=> Nicotinate D-ribonucleoside + Orthophosphate (R03346, EC 3.1.3.5). Catalysed by 5'/3'-nucleotidase: surE (E5675_13640).
Deamino-NAD+ => Nicotinate D-ribonucleotide. Deamino-NAD+ + H2O <=> AMP + Nicotinate D-ribonucleotide (R03004, EC 3.6.1.22, 3.6.1.9). Catalysed by NAD+ diphosphatase: nudC (E5675_19230); nucleoside triphosphate diphosphatase: mazG (E5675_10650).
NAD+ => Nicotinamide D-ribonucleotide. NAD+ + H2O <=> AMP + Nicotinamide D-ribonucleotide (R00103, EC 3.6.1.22, 3.6.1.9). Catalysed by NAD+ diphosphatase: nudC; nucleoside triphosphate diphosphatase: mazG.
Nicotinamide D-ribonucleotide <=> NAD+. ATP + Nicotinamide D-ribonucleotide <=> Diphosphate + NAD+ (R00137, EC 2.7.7.18). Catalysed by nicotinate-nucleotide adenylyltransferase: E5675_03475.
NAD+ => NADP+. ATP + NAD+ <=> ADP + NADP+ (R00104, EC 2.7.1.23). Catalysed by NAD+ kinase: E5675_04765.
NAD+ => Nicotinamide. NAD+ + Histone N6-acetyl-L-lysine + H2O <=> Nicotinamide + Histone-L-lysine + O-Acetyl-ADP-ribose + H+ (R10633, EC 2.3.1.286). Catalysed by NAD-dependent protein deacetylase/lipoamidase: E5675_02210.
NAD+ => Nicotinamide. NAD+ + Protein N6-acetyl-L-lysine + H2O <=> Nicotinamide + Protein lysine + O-Acetyl-ADP-ribose + H+ (R10634, EC 2.3.1.286). Catalysed by NAD-dependent protein deacetylase/lipoamidase: E5675_02210.
NAD+ <=> NADP+. NADPH + NAD+ + H+ <=> NADP+ + NADH + H+ (R13176, EC 7.1.1.1). Catalysed by proton-translocating NAD(P)+ transhydrogenase subunit alpha: E5675_12420, E5675_12440; proton-translocating NAD(P)+ transhydrogenase subunit beta: E5675_12415.
Nicotinamide D-ribonucleotide => Nicotinate D-ribonucleotide. Nicotinamide D-ribonucleotide + H2O <=> Nicotinate D-ribonucleotide + Ammonia (R02322, EC 3.5.1.42). Catalysed by nicotinamide-nucleotide amidase: E5675_10605, E5675_15685.
Nicotinamide D-ribonucleotide => Nicotinamide-beta-riboside. Nicotinamide D-ribonucleotide + H2O <=> Nicotinamide-beta-riboside + Orthophosphate (R02323, EC 3.1.3.5). Catalysed by 5'/3'-nucleotidase: surE.

Modules complete in this genome:
NAD biosynthesis, aspartate => quinolinate => NAD (M00115)
